One subsystem of JB_bin_5_pep (JianfengLiu1/Biohydrogen_GEMs_iMeta), a genome-scale metabolic model of an organism or community that the file does not name: 48 reactions and 6 genes.
The model file names no subsystems; reactions are grouped by the subsystem or pathway that their identifiers have in BiGG, VMH, KEGG or MetaCyc, so a group may be only a fragment of its pathway.

- 1,2-Diacyl-sn-glycerol (didodecanoyl, n-C12:0) [periplasm] -> 1,2-Diacyl-sn-glycerol (didodecanoyl, n-C12:0) [cytosol]. 1,2 diacylglycerol transport via flipping (periplasm to cytoplasm, n-C12:0), no gene assigned.
- 1,2-Diacyl-sn-glycerol (ditetradecanoyl, n-C14:0) [periplasm] -> 1,2-Diacyl-sn-glycerol (ditetradecanoyl, n-C14:0) [cytosol]. 1,2 diacylglycerol transport via flipping (periplasm to cytoplasm, n-C14:0), no gene assigned.
- 1,2-Diacyl-sn-glycerol (dihexadecanoyl, n-C16:0) [periplasm] -> 1,2-Diacyl-sn-glycerol (dihexadecanoyl, n-C16:0) [cytosol]. 1,2 diacylglycerol transport via flipping (periplasm to cytoplasm, n-C16:0), no gene assigned.
- 1,4-alpha-D-glucan [periplasm] + ATP [cytosol] + H2O [cytosol] -> 1,4-alpha-D-glucan [cytosol] + ADP [cytosol] + H+ [cytosol] + Phosphate [cytosol]. 1,4-alpha-D-glucan transport via ABC system (periplasm), no gene assigned.
- 2-Acyl-sn-glycero-3-phosphoethanolamine (n-C12:0) [periplasm] -> 2-Acyl-sn-glycero-3-phosphoethanolamine (n-C12:0) [cytosol]. 2-Acyl-sn-glycero-3-phosphoethanolamine (n-C12:0) transporter via facilitated diffusion (periplasm), no gene assigned.
- 2-Acyl-sn-glycero-3-phosphoethanolamine (n-C14:0) [periplasm] -> 2-Acyl-sn-glycero-3-phosphoethanolamine (n-C14:0) [cytosol]. 2-Acyl-sn-glycero-3-phosphoethanolamine (n-C14:0) transporter via facilitated diffusion (periplasm), no gene assigned.
- 2-Acyl-sn-glycero-3-phosphoethanolamine (n-C14:1) [periplasm] -> 2-Acyl-sn-glycero-3-phosphoethanolamine (n-C14:1) [cytosol]. 2-Acyl-sn-glycero-3-phosphoethanolamine (n-C14:1) transporter via facilitated diffusion (periplasm), no gene assigned.
- 2-Acyl-sn-glycero-3-phosphoethanolamine (n-C16:0) [periplasm] -> 2-Acyl-sn-glycero-3-phosphoethanolamine (n-C16:0) [cytosol]. 2-Acyl-sn-glycero-3-phosphoethanolamine (n-C16:0) transporter via facilitated diffusion (periplasm), no gene assigned.
- 2-Acyl-sn-glycero-3-phosphoethanolamine (n-C16:1) [periplasm] -> 2-Acyl-sn-glycero-3-phosphoethanolamine (n-C16:1) [cytosol]. 2-Acyl-sn-glycero-3-phosphoethanolamine (n-C16:1) transporter via facilitated diffusion (periplasm), no gene assigned.
- 2-Acyl-sn-glycero-3-phosphoethanolamine (n-C18:0) [periplasm] -> 2-Acyl-sn-glycero-3-phosphoethanolamine (n-C18:0) [cytosol]. 2-Acyl-sn-glycero-3-phosphoethanolamine (n-C18:0) transporter via facilitated diffusion (periplasm), no gene assigned.
- 2-Acyl-sn-glycero-3-phosphoethanolamine (n-C18:1) [periplasm] -> 2-Acyl-sn-glycero-3-phosphoethanolamine (n-C18:1) [cytosol]. 2-Acyl-sn-glycero-3-phosphoethanolamine (n-C18:1) transporter via facilitated diffusion (periplasm), no gene assigned.
- 2-Acyl-sn-glycero-3-phosphoglycerol (n-C12:0) [periplasm] -> 2-Acyl-sn-glycero-3-phosphoglycerol (n-C12:0) [cytosol]. 2-Acyl-sn-glycero-3-phosphoglycerol (n-C12:0) transporter via facilitated diffusion (periplasm), no gene assigned.
- 2-Acyl-sn-glycero-3-phosphoglycerol (n-C14:0) [periplasm] -> 2-Acyl-sn-glycero-3-phosphoglycerol (n-C14:0) [cytosol]. 2-Acyl-sn-glycero-3-phosphoglycerol (n-C14:0) transporter via facilitated diffusion (periplasm), no gene assigned.
- 2-Acyl-sn-glycero-3-phosphoglycerol (n-C14:1) [periplasm] -> 2-Acyl-sn-glycero-3-phosphoglycerol (n-C14:1) [cytosol]. 2-Acyl-sn-glycero-3-phosphoglycerol (n-C14:1) transporter via facilitated diffusion (periplasm), no gene assigned.
- 2-Acyl-sn-glycero-3-phosphoglycerol (n-C16:1) [periplasm] -> 2-Acyl-sn-glycero-3-phosphoglycerol (n-C16:1) [cytosol]. 2-Acyl-sn-glycero-3-phosphoglycerol (n-C16:1) transporter via facilitated diffusion (periplasm), no gene assigned.
- 2-Acyl-sn-glycero-3-phosphoglycerol (n-C18:0) [periplasm] -> 2-Acyl-sn-glycero-3-phosphoglycerol (n-C18:0) [cytosol]. 2-Acyl-sn-glycero-3-phosphoglycerol (n-C18:0) transporter via facilitated diffusion (periplasm), no gene assigned.
- 2-Acyl-sn-glycero-3-phosphoglycerol (n-C18:1) [periplasm] -> 2-Acyl-sn-glycero-3-phosphoglycerol (n-C18:1) [cytosol]. 2-Acyl-sn-glycero-3-phosphoglycerol (n-C18:1) transporter via facilitated diffusion (periplasm), no gene assigned.
- ATP [cytosol] + D-Galactose [periplasm] + H2O [cytosol] -> ADP [cytosol] + D-Galactose [cytosol] + H+ [cytosol] + Phosphate [cytosol]. D-galactose transport via ABC system (periplasm) (EC 3.6.3.17), no gene assigned.
- ATP [cytosol] + D-Glucose [periplasm] + H2O [cytosol] -> ADP [cytosol] + D-Glucose [cytosol] + H+ [cytosol] + Phosphate [cytosol]. D-glucose transport via ABC system (periplasm) (EC 3.6.3.17), no gene assigned.
- Glycerol [cytosol] <-> Glycerol [periplasm]. Glycerol transport via channel (periplasm), spontaneous (no gene).
- H2O [periplasm] <-> H2O [cytosol]. H2O transport via diffusion (periplasm), spontaneous (no gene).
- H+ [periplasm] + Indole [periplasm] -> H+ [cytosol] + Indole [cytosol]. Indole transport via proton symport, irreversible (periplasm), encoded by JB_bin_5_GM000985.
- H+ [periplasm] + Ammonium [cytosol] -> H+ [cytosol] + Ammonium [periplasm]. Ammonia transport out via proton antiport, encoded by JB_bin_5_GM000350.
- ATP [cytosol] + H2O [cytosol] + 1,2-didodecanoyl-sn-glycerol 3-phosphate [cytosol] -> ADP [cytosol] + H+ [cytosol] + 1,2-didodecanoyl-sn-glycerol 3-phosphate [periplasm] + Phosphate [cytosol]. Phosphatidate transport via ABC system (n-C12:0, periplasm), encoded by JB_bin_5_GM000608 or JB_bin_5_GM000778.
- ATP [cytosol] + H2O [cytosol] + 1,2-ditetradecanoyl-sn-glycerol 3-phosphate [cytosol] -> ADP [cytosol] + H+ [cytosol] + 1,2-ditetradecanoyl-sn-glycerol 3-phosphate [periplasm] + Phosphate [cytosol]. Phosphatidate transport via ABC system (n-C14:0, periplasm), encoded by JB_bin_5_GM000608 or JB_bin_5_GM000778.
- ATP [cytosol] + H2O [cytosol] + 1,2-dihexadecanoyl-sn-glycerol 3-phosphate [cytosol] -> ADP [cytosol] + H+ [cytosol] + 1,2-dihexadecanoyl-sn-glycerol 3-phosphate [periplasm] + Phosphate [cytosol]. Phosphatidate transport via ABC system (n-C16:0, periplasm), encoded by JB_bin_5_GM000608 or JB_bin_5_GM000778.
- ATP [cytosol] + H2O [cytosol] + Phosphatidylethanolamine (didodecanoyl, n-C12:0) [cytosol] -> ADP [cytosol] + H+ [cytosol] + Phosphatidylethanolamine (didodecanoyl, n-C12:0) [periplasm] + Phosphate [cytosol]. Phosphatidylethanolamine transport via ABC system (n-C12:0, periplasm), encoded by JB_bin_5_GM000608 or JB_bin_5_GM000778.
- ATP [cytosol] + H2O [cytosol] + Phosphatidylethanolamine (ditetradecanoyl, n-C14:0) [cytosol] -> ADP [cytosol] + H+ [cytosol] + Phosphatidylethanolamine (ditetradecanoyl, n-C14:0) [periplasm] + Phosphate [cytosol]. Phosphatidylethanolamine transport via ABC system (n-C14:0, periplasm), encoded by JB_bin_5_GM000608 or JB_bin_5_GM000778.
- ATP [cytosol] + H2O [cytosol] + Phosphatidylethanolamine (ditetradec-7-enoyl, n-C14:1) [cytosol] -> ADP [cytosol] + H+ [cytosol] + Phosphatidylethanolamine (ditetradec-7-enoyl, n-C14:1) [periplasm] + Phosphate [cytosol]. Phosphatidylethanolamine transport via ABC system (n-C14:1, periplasm), encoded by JB_bin_5_GM000608 or JB_bin_5_GM000778.
- ATP [cytosol] + H2O [cytosol] + Phosphatidylethanolamine (dihexadecanoyl, n-C16:0) [cytosol] -> ADP [cytosol] + H+ [cytosol] + Phosphatidylethanolamine (dihexadecanoyl, n-C16:0) [periplasm] + Phosphate [cytosol]. Phosphatidylethanolamine transport via ABC system (n-C16:0, periplasm), encoded by JB_bin_5_GM000608 or JB_bin_5_GM000778.
- ATP [cytosol] + H2O [cytosol] + Phosphatidylethanolamine (dihexadec-9enoyl, n-C16:1) [cytosol] -> ADP [cytosol] + H+ [cytosol] + Phosphatidylethanolamine (dihexadec-9enoyl, n-C16:1) [periplasm] + Phosphate [cytosol]. Phosphatidylethanolamine transport via ABC system (n-C16:1, periplasm), encoded by JB_bin_5_GM000608 or JB_bin_5_GM000778.
- ATP [cytosol] + H2O [cytosol] + Phosphatidylethanolamine (dioctadecanoyl, n-C18:0) [cytosol] -> ADP [cytosol] + H+ [cytosol] + Phosphatidylethanolamine (dioctadecanoyl, n-C18:0) [periplasm] + Phosphate [cytosol]. Phosphatidylethanolamine transport via ABC system (n-C18:0, periplasm), encoded by JB_bin_5_GM000608 or JB_bin_5_GM000778.
- ATP [cytosol] + H2O [cytosol] + Phosphatidylethanolamine (dioctadec-11-enoyl, n-C18:1) [cytosol] -> ADP [cytosol] + H+ [cytosol] + Phosphatidylethanolamine (dioctadec-11-enoyl, n-C18:1) [periplasm] + Phosphate [cytosol]. Phosphatidylethanolamine transport via ABC system (n-C18:1, periplasm), encoded by JB_bin_5_GM000608 or JB_bin_5_GM000778.
- ATP [cytosol] + H2O [cytosol] + Phosphatidylglycerol (didodecanoyl, n-C12:0) [cytosol] -> ADP [cytosol] + H+ [cytosol] + Phosphatidylglycerol (didodecanoyl, n-C12:0) [periplasm] + Phosphate [cytosol]. Phosphatidylglycerol transport via ABC system (n-C12:0, periplasm), encoded by JB_bin_5_GM000608 or JB_bin_5_GM000778.
- ATP [cytosol] + H2O [cytosol] + Phosphatidylglycerol (ditetradecanoyl, n-C14:0) [cytosol] -> ADP [cytosol] + H+ [cytosol] + Phosphatidylglycerol (ditetradecanoyl, n-C14:0) [periplasm] + Phosphate [cytosol]. Phosphatidylglycerol transport via ABC system (n-C14:0, periplasm), encoded by JB_bin_5_GM000608 or JB_bin_5_GM000778.
- ATP [cytosol] + H2O [cytosol] + Phosphatidylglycerol (ditetradec-7-enoyl, n-C14:1) [cytosol] -> ADP [cytosol] + H+ [cytosol] + Phosphatidylglycerol (ditetradec-7-enoyl, n-C14:1) [periplasm] + Phosphate [cytosol]. Phosphatidylglycerol transport via ABC system (n-C14:1, periplasm), encoded by JB_bin_5_GM000608 or JB_bin_5_GM000778.
- ATP [cytosol] + H2O [cytosol] + Phosphatidylglycerol (dihexadecanoyl, n-C16:0) [cytosol] -> ADP [cytosol] + H+ [cytosol] + Phosphatidylglycerol (dihexadecanoyl, n-C16:0) [periplasm] + Phosphate [cytosol]. Phosphatidylglycerol transport via ABC system (n-C16:0, periplasm), encoded by JB_bin_5_GM000608 or JB_bin_5_GM000778.
- ATP [cytosol] + H2O [cytosol] + Phosphatidylglycerol (dihexadec-9-enoyl, n-C16:1) [cytosol] -> ADP [cytosol] + H+ [cytosol] + Phosphatidylglycerol (dihexadec-9-enoyl, n-C16:1) [periplasm] + Phosphate [cytosol]. Phosphatidylglycerol transport via ABC system (n-C16:1, periplasm), encoded by JB_bin_5_GM000608 or JB_bin_5_GM000778.
- ATP [cytosol] + H2O [cytosol] + Phosphatidylglycerol (dioctadecanoyl, n-C18:0) [cytosol] -> ADP [cytosol] + H+ [cytosol] + Phosphatidylglycerol (dioctadecanoyl, n-C18:0) [periplasm] + Phosphate [cytosol]. Phosphatidylglycerol transport via ABC system (n-C18:0, periplasm), encoded by JB_bin_5_GM000608 or JB_bin_5_GM000778.
- ATP [cytosol] + H2O [cytosol] + Phosphatidylglycerol (dioctadec-11-enoyl, n-C18:1) [cytosol] -> ADP [cytosol] + H+ [cytosol] + Phosphatidylglycerol (dioctadec-11-enoyl, n-C18:1) [periplasm] + Phosphate [cytosol]. Phosphatidylglycerol transport via ABC system (n-C18:1, periplasm), encoded by JB_bin_5_GM000608 or JB_bin_5_GM000778.
- ATP [cytosol] + H2O [cytosol] + Phosphatidylglycerophosphate (didodecanoyl, n-C12:0) [cytosol] -> ADP [cytosol] + H+ [cytosol] + Phosphatidylglycerophosphate (didodecanoyl, n-C12:0) [periplasm] + Phosphate [cytosol]. Phosphatidylglycerophosphate transport via ABC system (n-C12:0, periplasm), encoded by JB_bin_5_GM000608 or JB_bin_5_GM000778.
- ATP [cytosol] + H2O [cytosol] + Phosphatidylglycerophosphate (ditetradecanoyl, n-C14:0) [cytosol] -> ADP [cytosol] + H+ [cytosol] + Phosphatidylglycerophosphate (ditetradecanoyl, n-C14:0) [periplasm] + Phosphate [cytosol]. Phosphatidylglycerophosphate transport via ABC system (n-C14:0, periplasm), encoded by JB_bin_5_GM000608 or JB_bin_5_GM000778.
- ATP [cytosol] + H2O [cytosol] + Phosphatidylglycerophosphate (dihexadecanoyl, n-C16:0) [cytosol] -> ADP [cytosol] + H+ [cytosol] + Phosphatidylglycerophosphate (dihexadecanoyl, n-C16:0) [periplasm] + Phosphate [cytosol]. Phosphatidylglycerophosphate transport via ABC system (n-C16:0, periplasm), encoded by JB_bin_5_GM000608 or JB_bin_5_GM000778.
- Citrate [cytosol] + H+ [periplasm] -> Citrate [periplasm] + H+ [cytosol]. Citrate transport out via proton antiport (periplasm), no gene assigned.
- Citrate [periplasm] + 2 Sodium [periplasm] -> Citrate [cytosol] + 2 Sodium [cytosol]. Citrate transport via sodium symport periplasm, no gene assigned.
- Potassium [cytosol] + Ammonium [periplasm] -> Potassium [periplasm] + Ammonium [cytosol]. Ammonium transport out via K+ antiport (periplasm), encoded by JB_bin_5_GM000685.
- H+ [periplasm] + Potassium [periplasm] + Nickel [cytosol] -> H+ [cytosol] + Potassium [cytosol] + Nickel [periplasm]. Nickel transport out via antiport (periplasm), encoded by JB_bin_5_GM000347.
- H+ [periplasm] + Potassium [periplasm] + Zinc [cytosol] -> H+ [cytosol] + Potassium [cytosol] + Zinc [periplasm]. Zinc transport out via antiport (periplasm), encoded by JB_bin_5_GM000347.

Genes: JB_bin_5_GM000985, JB_bin_5_GM000350, JB_bin_5_GM000685, JB_bin_5_GM000347, JB_bin_5_GM000608, JB_bin_5_GM000778

Subsystem: Transport, Inner Membrane